Fructose and mannose metabolism - Methanosarcina sp. 795
KEGG pathway metw00051
Organism: Methanosarcina sp. 795 (Prokaryotes > Archaea > Methanobacteriota > Methanosarcina)
Projected from a reference pathway through KEGG orthologs, so not all of it need apply to this organism.
Only part of this genome's gene assignments is listed here.
Class: Metabolism > Carbohydrate metabolism

GDP-Man biosynthesis, Fru-6P => GDP-Man (module M01000, complete in this genome)
1. D-Fructose 6-phosphate <=> D-Mannose 6-phosphate. D-Mannose 6-phosphate <=> D-Fructose 6-phosphate (R00772, EC 5.3.1.8). Catalysed by mannose-1-phosphate guanylyltransferase / mannose-6-phosphate isomerase: cpsB (AAY43_06010).
2. D-Mannose 6-phosphate <=> D-Mannose 1-phosphate. Reaction R01818.
3. D-Mannose 1-phosphate => GDP-mannose. GTP + D-Mannose 1-phosphate <=> Diphosphate + GDP-mannose (R00885, EC 2.7.7.13). Catalysed by mannose-1-phosphate guanylyltransferase / mannose-6-phosphate isomerase: cpsB.

Further reactions
D-Glyceraldehyde 3-phosphate <=> Glycerone phosphate (R01015, EC 5.3.1.1). Catalysed by triosephosphate isomerase (TIM): AAY43_02880.

Modules complete in this genome
GDP-Man biosynthesis, Fru-6P => GDP-Man (M01000)
